glutathione degradation (DUG pathway-yeast) in an organism or community that the file does not name
Subsystem of R_gnavus (DriesClose/Validation-PaRMMoSaHN), a genome-scale metabolic model of an organism or community that the file does not name. It holds 12 reactions and 2 genes.

reaction | equation | compartment | EC | gene rule | PMID
L-cysteinylglycine dipeptidase | H2O + Cys-Gly -> Glycine + L-Cysteine | cytosol | 3.4.13.18 | BPNJPA_02660 or BPNJPA_08265 | -
Nalpha-(beta-alanyl)-L-histidine hydrolase | H2O + Carnosine <-> beta-Alanine + L-Histidine | cytosol | 3.4.13.18 | BPNJPA_08265 | -
alpha-Aminobutyryl histidine hydrolase | H2O + Homocarnosine <-> L-Histidine + GABA | cytosol | 3.4.13.18 | BPNJPA_08265 | -
L-alanyl-gamma-L-glutamate peptidase | H2O + L-alanine-L-glutamate <-> L-Glutamate + L-Alanine | cytosol | 3.4.13.18 | BPNJPA_08265 | -
aminopeptidase | H2O + ala-L-asp-L -> L-Alanine + L-Aspartate | cytosol | 3.4.13.18 | BPNJPA_08265 | -
aminopeptidase | H2O + Gly-Met -> L-Methionine + Glycine | cytosol | 3.4.13.18 | BPNJPA_08265 | -
aminopeptidase | H2O + gly-asp-L -> L-Aspartate + Glycine | cytosol | 3.4.13.18 | BPNJPA_08265 | -
aminopeptidase | H2O + Ala-Gln -> L-Glutamine + L-Alanine | cytosol | 3.4.13.18 | BPNJPA_08265 | -
aminopeptidase | H2O + L-alanylglycine -> L-Alanine + Glycine | cytosol | 3.4.13.18 | BPNJPA_08265 | -
aminopeptidase | H2O + Ala-His -> L-Alanine + L-Histidine | cytosol | 3.4.13.18 | BPNJPA_08265 | -
aminopeptidase | H2O + Ala-Leu -> L-Alanine + L-Leucine | cytosol | 3.4.13.18 | BPNJPA_08265 | -
aminopeptidase | H2O + Gly-Gln -> L-Glutamine + Glycine | cytosol | 3.4.13.18 | BPNJPA_08265 | -

Genes: BPNJPA_02660, BPNJPA_08265